Pathway: Galactose metabolism - Synechocystis sp. PCC 6714
KEGG pathway syj00052
Organism: Synechocystis sp. PCC 6714 (Prokaryotes > Bacteria > Cyanobacteriota > Synechocystis)
Projected from a reference pathway through KEGG orthologs, so not all of it need apply to this organism.
Class: Metabolism > Carbohydrate metabolism

Reactions:
UDP-alpha-D-galactose <=> UDP-glucose. UDP-glucose <=> UDP-alpha-D-galactose (R00291, EC 5.1.3.2). Catalysed by UDP-glucose 4-epimerase: D082_21710, galE (D082_29480).
D-Tagatose 6-phosphate <=> D-Tagatose 1,6-bisphosphate. D-Tagatose 6-phosphate + ATP <=> D-Tagatose 1,6-bisphosphate + ADP (R03236, EC 2.7.1.11). Catalysed by ATP-dependent phosphofructokinase / diphosphate-dependent phosphofructokinase: pfkA (D082_16980), pfkA (D082_24860).
alpha-D-Glucose <=> alpha-D-Glucose 6-phosphate. ATP + alpha-D-Glucose <=> ADP + alpha-D-Glucose 6-phosphate (R01786, EC 2.7.1.2). Catalysed by glucokinase: glk (D082_26850); glucokinase: xylR (D082_25360).
D-Glucose 1-phosphate <=> UDP-glucose. UTP + D-Glucose 1-phosphate <=> Diphosphate + UDP-glucose (R00289, EC 2.7.7.9). Catalysed by UTP---glucose-1-phosphate uridylyltransferase: D082_18750.
D-Glucose 1-phosphate <=> alpha-D-Glucose 6-phosphate (R00959, EC 5.4.2.2). Catalysed by phosphoglucomutase: pgm (D082_30550).
